One subsystem of TparvaMuguga (maureencarey/paradigm), a genome-scale metabolic model of an organism or community that the file does not name: 91 reactions and 28 genes.
The model file names no subsystems; reactions are grouped by the subsystem or pathway that their identifiers have in BiGG, VMH, KEGG or MetaCyc, so a group may be only a fragment of its pathway.

1. D galactose transport in via proton symport
   D-Galactose [extracellular space] + H+ [extracellular space] → D-Galactose [cytosol] + H+ [cytosol]
   Genes: TP01_1069-t26_1-p1

2. Copper export via ATPase, EC 3.6.3.4
   ATP [cytosol] + Copper [cytosol] + H2O [cytosol] → ADP [cytosol] + Copper [extracellular space] + H+ [cytosol] + Phosphate [cytosol]
   Genes: TP01_0922-t26_1-p1

3. Iron (III) transport via ABC system, EC 3.6.3.30
   ATP [cytosol] + Iron (Fe3+) [extracellular space] + H2O [cytosol] → ADP [cytosol] + Iron (Fe3+) [cytosol] + H+ [cytosol] + Phosphate [cytosol]
   Genes: TP02_0017-t26_1-p1 or TP04_0855-t26_1-p1

4. Na+/K+ Exchanging ATPase, EC 3.6.3.9
   ATP [cytosol] + H2O [cytosol] + Potassium [extracellular space] + Sodium [cytosol] → ADP [cytosol] + H+ [cytosol] + Potassium [cytosol] + Sodium [extracellular space] + Phosphate [cytosol]
   Genes: TP02_0524-t26_1-p1

5. Inositol transport in via ABC transport
   ATP [cytosol] + H2O [cytosol] + Myo-Inositol [extracellular space] → ADP [cytosol] + H+ [cytosol] + Myo-Inositol [cytosol] + Phosphate [cytosol]
   Genes: TP04_0855-t26_1-p1

6. Calcium efflux  via ABC system, EC 3.6.3.8
   ATP [cytosol] + Calcium [cytosol] + H2O [cytosol] → ADP [cytosol] + Calcium [extracellular space] + H+ [cytosol] + Phosphate [cytosol]
   Genes: TP02_0524-t26_1-p1

7. Cobalamin uptake in via ABC transport
   ATP [cytosol] + Cob II alamin C62H88CoN13O14P [extracellular space] + H2O [cytosol] → ADP [cytosol] + Cob II alamin C62H88CoN13O14P [cytosol] + H+ [cytosol] + Phosphate [cytosol]
   Genes: TP02_0951-t26_1-p1

8. Ferrichrome transport via ABC system
   ATP [cytosol] + Ferrichrome C24H38FeN9O11 [extracellular space] + H2O [cytosol] → ADP [cytosol] + Ferrichrome C24H38FeN9O11 [cytosol] + H+ [cytosol] + Phosphate [cytosol]
   Genes: TP03_0165-t26_1-p1

9. L-proline transport via ABC system
   ATP [cytosol] + H2O [cytosol] + L-Proline [extracellular space] → ADP [cytosol] + H+ [cytosol] + Phosphate [cytosol] + L-Proline [cytosol]
   Genes: TP03_0165-t26_1-p1

10. Zinc transport via ABC system, EC 3.6.3.5
   ATP [cytosol] + H2O [cytosol] + Zinc [extracellular space] → ADP [cytosol] + H+ [cytosol] + Phosphate [cytosol] + Zinc [cytosol]
   Genes: TP03_0165-t26_1-p1 or TP04_0021-t26_1-p1 or TP04_0855-t26_1-p1

11. Iron  III  dicitrate transport via ABC system
   ATP [cytosol] + 2 Citrate [extracellular space] + Iron (Fe3+) [extracellular space] + H2O [cytosol] → ADP [cytosol] + 2 Citrate [cytosol] + Iron (Fe3+) [cytosol] + H+ [cytosol] + Phosphate [cytosol]
   Genes: TP04_0855-t26_1-p1

12. Iron (II) transport via ABC system
   ATP [cytosol] + Fe2+ [extracellular space] + H2O [cytosol] → ADP [cytosol] + Fe2+ [cytosol] + H+ [cytosol] + Phosphate [cytosol]
   Genes: TP01_0279-t26_1-p1

13. Glycine betaine transport via ABC system
   ATP [cytosol] + Glycine betaine [extracellular space] + H2O [cytosol] → ADP [cytosol] + Glycine betaine [cytosol] + H+ [cytosol] + Phosphate [cytosol]
   Genes: TP03_0165-t26_1-p1

14. Magnesium transport via ABC system, EC 3.6.3.2
   ATP [cytosol] + H2O [cytosol] + Magnesium [extracellular space] → ADP [cytosol] + H+ [cytosol] + Magnesium [cytosol] + Phosphate [cytosol]
   Genes: TP01_0720-t26_1-p1

15. Manganese transport via ABC system, EC 3.6.3.35
   ATP [cytosol] + H2O [cytosol] + Manganese [extracellular space] → ADP [cytosol] + H+ [cytosol] + Manganese [cytosol] + Phosphate [cytosol]
   Genes: TP03_0165-t26_1-p1 or TP04_0855-t26_1-p1

16. H+-exporting ATPase, EC 3.6.3.6
   ATP [cytosol] + H2O [cytosol] + H+ [cytosol] → ADP [cytosol] + 2 H+ [extracellular space] + Phosphate [cytosol]
   Genes: (TP01_0201-t26_1-p1 and TP01_0389-t26_1-p1 and TP03_0569-t26_1-p1) or TP01_0922-t26_1-p1

17. L-alanine transport via ABC system
   L-Alanine [extracellular space] + ATP [cytosol] + H2O [cytosol] → ADP [cytosol] + L-Alanine [cytosol] + H+ [cytosol] + Phosphate [cytosol]

18. Pyrophosphate energized proton pump, EC 3.6.1.1
   H2O [cytosol] + Diphosphate [cytosol] → H+ [extracellular space] + 2 Phosphate [cytosol]

19. L-arabinose transport via ABC system, EC 3.6.3.17
   L-Arabinose [extracellular space] + ATP [cytosol] + H2O [cytosol] → ADP [cytosol] + L-Arabinose [cytosol] + H+ [cytosol] + Phosphate [cytosol]

20. L-leucine transport via ABC system
   ATP [cytosol] + H2O [cytosol] + L-Leucine [extracellular space] → ADP [cytosol] + H+ [cytosol] + L-Leucine [cytosol] + Phosphate [cytosol]

21. L-isoleucine transport via ABC system
   ATP [cytosol] + H2O [cytosol] + L-Isoleucine [extracellular space] → ADP [cytosol] + H+ [cytosol] + L-Isoleucine [cytosol] + Phosphate [cytosol]

22. L-cysteine transport via ABC system, EC 3.6.3.21
   ATP [cytosol] + L-Cysteine [extracellular space] + H2O [cytosol] → ADP [cytosol] + L-Cysteine [cytosol] + H+ [cytosol] + Phosphate [cytosol]

23. ATP synthase three protons for one ATP
   ADP [cytosol] + 3 H+ [extracellular space] + Phosphate [cytosol] → ATP [cytosol] + H2O [cytosol] + 2 H+ [cytosol]

24. L-valine transport via ABC system
   ATP [cytosol] + H2O [cytosol] + L-Valine [extracellular space] → ADP [cytosol] + H+ [cytosol] + Phosphate [cytosol] + L-Valine [cytosol]

25. Heme transport via ABC system, EC 3.6.3.41
   ATP [cytosol] + H2O [cytosol] + Protoheme C34H30FeN4O4 [extracellular space] → ADP [cytosol] + H+ [cytosol] + Protoheme C34H30FeN4O4 [cytosol] + Phosphate [cytosol]

26. Nickel transport via ABC system, EC 3.6.3.24
   ATP [cytosol] + H2O [cytosol] + Nickel [extracellular space] → ADP [cytosol] + H+ [cytosol] + Nickel [cytosol] + Phosphate [cytosol]

27. Phosphate transport in/out via three Na+ symporter
   3 Sodium [extracellular space] + Phosphate [extracellular space] → 3 Sodium [cytosol] + Phosphate [cytosol]

28. Putrescine transport via ABC system, EC 3.6.3.31
   ATP [cytosol] + H2O [cytosol] + Putrescine [extracellular space] → ADP [cytosol] + H+ [cytosol] + Phosphate [cytosol] + Putrescine [cytosol]

29. Cobalt transport via ABC system
   ATP [cytosol] + Co2+ [extracellular space] + H2O [cytosol] → ADP [cytosol] + Co2+ [cytosol] + H+ [cytosol] + Phosphate [cytosol]

30. Cytochrome c oxidase, synechocystis (2 protons)
   2 Ferrocytochrome c6 [extracellular space] + 4 H+ [cytosol] + 0.5 O2 [extracellular space] → 2 Ferricytochrome c6 [extracellular space] + H2O [extracellular space] + 2 H+ [extracellular space]
   Genes: Tpmp1-t26_1-p1

31. Lipid (cold) A transport via ABC system (periplasm)
   ATP [cytosol] + H2O [cytosol] + Cold adapted KDO(2)-lipid (A) [cytosol] → ADP [cytosol] + H+ [cytosol] + Cold adapted KDO(2)-lipid (A) [extracellular space] + Phosphate [cytosol]
   Genes: TP01_0252-t26_1-p1 or TP01_0646-t26_1-p1 or TP02_0460-t26_1-p1 or TP02_0737-t26_1-p1

32. Lipid A transport via ABC system (periplasm)
   ATP [cytosol] + H2O [cytosol] + KDO(2)-lipid (A) [cytosol] → ADP [cytosol] + H+ [cytosol] + KDO(2)-lipid (A) [extracellular space] + Phosphate [cytosol]
   Genes: TP01_0252-t26_1-p1 or TP01_0646-t26_1-p1 or TP02_0460-t26_1-p1 or TP02_0737-t26_1-p1

33. Core oligosaccharide lipid A transport via ABC system (periplasm)
   ATP [cytosol] + Core oligosaccharide lipid A [cytosol] + H2O [cytosol] → ADP [cytosol] + Core oligosaccharide lipid A [extracellular space] + H+ [cytosol] + Phosphate [cytosol]
   Genes: TP01_0252-t26_1-p1 or TP01_0646-t26_1-p1 or TP02_0460-t26_1-p1 or TP02_0737-t26_1-p1

34. Urea transport via ABC system (periplasm)
   ATP [cytosol] + H2O [cytosol] + Urea [extracellular space] → ADP [cytosol] + H+ [cytosol] + Phosphate [cytosol] + Urea [cytosol]
   Genes: TP04_0021-t26_1-p1

35. Phosphatidate transport via ABC system (n-C14:1, periplasm)
   ATP [cytosol] + H2O [cytosol] + 1,2-ditetradec-7-enoyl-sn-glycerol 3-phosphate [cytosol] → ADP [cytosol] + H+ [cytosol] + 1,2-ditetradec-7-enoyl-sn-glycerol 3-phosphate [extracellular space] + Phosphate [cytosol]
   Genes: TP01_0252-t26_1-p1 or TP01_0646-t26_1-p1 or TP02_0460-t26_1-p1 or TP02_0737-t26_1-p1

36. Phosphatidylethanolamine transport via ABC system (n-C18:1, periplasm)
   ATP [cytosol] + H2O [cytosol] + Phosphatidylethanolamine (dioctadec-11-enoyl, n-C18:1) [cytosol] → ADP [cytosol] + H+ [cytosol] + Phosphatidylethanolamine (dioctadec-11-enoyl, n-C18:1) [extracellular space] + Phosphate [cytosol]
   Genes: TP01_0252-t26_1-p1 or TP01_0646-t26_1-p1 or TP02_0460-t26_1-p1 or TP02_0737-t26_1-p1 or TP04_0914-t26_1-p1

37. Phosphatidate transport via ABC system (n-C14:0, periplasm)
   ATP [cytosol] + H2O [cytosol] + 1,2-ditetradecanoyl-sn-glycerol 3-phosphate [cytosol] → ADP [cytosol] + H+ [cytosol] + 1,2-ditetradecanoyl-sn-glycerol 3-phosphate [extracellular space] + Phosphate [cytosol]
   Genes: TP01_0252-t26_1-p1 or TP01_0646-t26_1-p1 or TP02_0460-t26_1-p1 or TP02_0737-t26_1-p1

38. Phosphatidate transport via ABC system (n-C16:0, periplasm)
   ATP [cytosol] + H2O [cytosol] + 1,2-dihexadecanoyl-sn-glycerol 3-phosphate [cytosol] → ADP [cytosol] + H+ [cytosol] + 1,2-dihexadecanoyl-sn-glycerol 3-phosphate [extracellular space] + Phosphate [cytosol]
   Genes: TP01_0252-t26_1-p1 or TP01_0646-t26_1-p1 or TP02_0460-t26_1-p1 or TP02_0737-t26_1-p1

39. Phosphatidylethanolamine transport via ABC system (n-C14:0, periplasm)
   ATP [cytosol] + H2O [cytosol] + Phosphatidylethanolamine (ditetradecanoyl, n-C14:0) [cytosol] → ADP [cytosol] + H+ [cytosol] + Phosphatidylethanolamine (ditetradecanoyl, n-C14:0) [extracellular space] + Phosphate [cytosol]
   Genes: TP01_0252-t26_1-p1 or TP01_0646-t26_1-p1 or TP02_0460-t26_1-p1 or TP02_0737-t26_1-p1

40. Phosphatidylethanolamine transport via ABC system (n-C16:0, periplasm)
   ATP [cytosol] + H2O [cytosol] + Phosphatidylethanolamine (dihexadecanoyl, n-C16:0) [cytosol] → ADP [cytosol] + H+ [cytosol] + Phosphatidylethanolamine (dihexadecanoyl, n-C16:0) [extracellular space] + Phosphate [cytosol]
   Genes: TP01_0252-t26_1-p1 or TP01_0646-t26_1-p1 or TP02_0460-t26_1-p1 or TP02_0737-t26_1-p1 or TP04_0914-t26_1-p1

41. Phosphatidylethanolamine transport via ABC system (n-C16:1, periplasm)
   ATP [cytosol] + H2O [cytosol] + Phosphatidylethanolamine (dihexadec-9enoyl, n-C16:1) [cytosol] → ADP [cytosol] + H+ [cytosol] + Phosphatidylethanolamine (dihexadec-9enoyl, n-C16:1) [extracellular space] + Phosphate [cytosol]
   Genes: TP01_0252-t26_1-p1 or TP01_0646-t26_1-p1 or TP02_0460-t26_1-p1 or TP02_0737-t26_1-p1 or TP04_0914-t26_1-p1

42. Phosphatidylglycerol transport via ABC system (n-C16:0, periplasm)
   ATP [cytosol] + H2O [cytosol] + Phosphatidylglycerol (dihexadecanoyl, n-C16:0) [cytosol] → ADP [cytosol] + H+ [cytosol] + Phosphatidylglycerol (dihexadecanoyl, n-C16:0) [extracellular space] + Phosphate [cytosol]
   Genes: TP01_0252-t26_1-p1 or TP01_0646-t26_1-p1 or TP02_0460-t26_1-p1 or TP02_0737-t26_1-p1

43. Phosphatidylglycerol transport via ABC system (n-C12:0, periplasm)
   ATP [cytosol] + H2O [cytosol] + Phosphatidylglycerol (didodecanoyl, n-C12:0) [cytosol] → ADP [cytosol] + H+ [cytosol] + Phosphatidylglycerol (didodecanoyl, n-C12:0) [extracellular space] + Phosphate [cytosol]
   Genes: TP01_0252-t26_1-p1 or TP01_0646-t26_1-p1 or TP02_0460-t26_1-p1 or TP02_0737-t26_1-p1

44. Chitobiose transport via PTS
   Chitobiose [extracellular space] + Phosphoenolpyruvate [cytosol] → Chitobiose-6-phosphate [cytosol] + Pyruvate [cytosol]
   Genes: TP01_0961-t26_1-p1

45. Phosphatidylglycerophosphate transport via ABC system (n-C12:0, periplasm)
   ATP [cytosol] + H2O [cytosol] + Phosphatidylglycerophosphate (didodecanoyl, n-C12:0) [cytosol] → ADP [cytosol] + H+ [cytosol] + Phosphatidylglycerophosphate (didodecanoyl, n-C12:0) [extracellular space] + Phosphate [cytosol]
   Genes: TP01_0252-t26_1-p1 or TP01_0646-t26_1-p1 or TP02_0460-t26_1-p1 or TP02_0737-t26_1-p1 or TP04_0914-t26_1-p1

46. Phosphatidylglycerol transport via ABC system (n-C14:0, periplasm)
   ATP [cytosol] + H2O [cytosol] + Phosphatidylglycerol (ditetradecanoyl, n-C14:0) [cytosol] → ADP [cytosol] + H+ [cytosol] + Phosphatidylglycerol (ditetradecanoyl, n-C14:0) [extracellular space] + Phosphate [cytosol]
   Genes: TP01_0252-t26_1-p1 or TP01_0646-t26_1-p1 or TP02_0460-t26_1-p1 or TP02_0737-t26_1-p1

47. Phosphatidylglycerophosphate transport via ABC system (n-C14:1, periplasm)
   ATP [cytosol] + H2O [cytosol] + Phosphatidylglycerophosphate (ditetradec-7-enoyl, n-C14:1) [cytosol] → ADP [cytosol] + H+ [cytosol] + Phosphatidylglycerophosphate (ditetradec-7-enoyl, n-C14:1) [extracellular space] + Phosphate [cytosol]
   Genes: TP01_0252-t26_1-p1 or TP01_0646-t26_1-p1 or TP02_0460-t26_1-p1 or TP02_0737-t26_1-p1

48. Phosphatidylglycerol transport via ABC system (n-C18:1, periplasm)
   ATP [cytosol] + H2O [cytosol] + Phosphatidylglycerol (dioctadec-11-enoyl, n-C18:1) [cytosol] → ADP [cytosol] + H+ [cytosol] + Phosphatidylglycerol (dioctadec-11-enoyl, n-C18:1) [extracellular space] + Phosphate [cytosol]
   Genes: TP01_0252-t26_1-p1 or TP01_0646-t26_1-p1 or TP02_0460-t26_1-p1 or TP02_0737-t26_1-p1

49. Phosphatidylglycerophosphate transport via ABC system (n-C16:1, periplasm)
   ATP [cytosol] + H2O [cytosol] + Phosphatidylglycerophosphate (dihexadec-9-enoyl, n-C16:1) [cytosol] → ADP [cytosol] + H+ [cytosol] + Phosphatidylglycerophosphate (dihexadec-9-enoyl, n-C16:1) [extracellular space] + Phosphate [cytosol]
   Genes: TP01_0252-t26_1-p1 or TP01_0646-t26_1-p1 or TP02_0460-t26_1-p1 or TP02_0737-t26_1-p1 or TP04_0914-t26_1-p1

50. Phosphatidylglycerophosphate transport via ABC system (n-C18:0, periplasm)
   ATP [cytosol] + H2O [cytosol] + Phosphatidylglycerophosphate (dioctadecanoyl, n-C18:0) [cytosol] → ADP [cytosol] + H+ [cytosol] + Phosphatidylglycerophosphate (dioctadecanoyl, n-C18:0) [extracellular space] + Phosphate [cytosol]
   Genes: TP01_0252-t26_1-p1 or TP01_0646-t26_1-p1 or TP02_0460-t26_1-p1 or TP02_0737-t26_1-p1 or TP04_0914-t26_1-p1

51. KDO(2)-lipid IV A transport via ABC system (periplasm)
   ATP [cytosol] + H2O [cytosol] + KDO(2)-lipid IV(A) [cytosol] → ADP [cytosol] + H+ [cytosol] + KDO(2)-lipid IV(A) [extracellular space] + Phosphate [cytosol]
   Genes: TP01_0252-t26_1-p1 or TP01_0646-t26_1-p1 or TP02_0460-t26_1-p1 or TP02_0737-t26_1-p1

52. Phosphatidate transport via ABC system (n-C16:1, periplasm)
   ATP [cytosol] + H2O [cytosol] + 1,2-dihexadec-9-enoyl-sn-glycerol 3-phosphate [cytosol] → ADP [cytosol] + H+ [cytosol] + 1,2-dihexadec-9-enoyl-sn-glycerol 3-phosphate [extracellular space] + Phosphate [cytosol]
   Genes: TP01_0252-t26_1-p1 or TP01_0646-t26_1-p1 or TP02_0460-t26_1-p1 or TP02_0737-t26_1-p1

53. Phosphatidylethanolamine transport via ABC system (n-C14:1, periplasm)
   ATP [cytosol] + H2O [cytosol] + Phosphatidylethanolamine (ditetradec-7-enoyl, n-C14:1) [cytosol] → ADP [cytosol] + H+ [cytosol] + Phosphatidylethanolamine (ditetradec-7-enoyl, n-C14:1) [extracellular space] + Phosphate [cytosol]
   Genes: TP01_0252-t26_1-p1 or TP01_0646-t26_1-p1 or TP02_0460-t26_1-p1 or TP02_0737-t26_1-p1

54. Phosphatidylglycerol transport via ABC system (n-C16:1, periplasm)
   ATP [cytosol] + H2O [cytosol] + Phosphatidylglycerol (dihexadec-9-enoyl, n-C16:1) [cytosol] → ADP [cytosol] + H+ [cytosol] + Phosphatidylglycerol (dihexadec-9-enoyl, n-C16:1) [extracellular space] + Phosphate [cytosol]
   Genes: TP01_0252-t26_1-p1 or TP01_0646-t26_1-p1 or TP02_0460-t26_1-p1 or TP02_0737-t26_1-p1

55. Phosphatidylglycerophosphate transport via ABC system (n-C16:0, periplasm)
   ATP [cytosol] + H2O [cytosol] + Phosphatidylglycerophosphate (dihexadecanoyl, n-C16:0) [cytosol] → ADP [cytosol] + H+ [cytosol] + Phosphatidylglycerophosphate (dihexadecanoyl, n-C16:0) [extracellular space] + Phosphate [cytosol]
   Genes: TP01_0252-t26_1-p1 or TP01_0646-t26_1-p1 or TP02_0460-t26_1-p1 or TP02_0737-t26_1-p1 or TP04_0914-t26_1-p1

56. Phosphatidylglycerophosphate transport via ABC system (n-C18:1, periplasm)
   ATP [cytosol] + H2O [cytosol] + Phosphatidylglycerophosphate (dioctadec-11-enoyl, n-C18:1) [cytosol] → ADP [cytosol] + H+ [cytosol] + Phosphatidylglycerophosphate (dioctadec-11-enoyl, n-C18:1) [extracellular space] + Phosphate [cytosol]
   Genes: TP01_0252-t26_1-p1 or TP01_0646-t26_1-p1 or TP02_0460-t26_1-p1 or TP02_0737-t26_1-p1 or TP04_0914-t26_1-p1

57. Phosphatidylglycerol transport via ABC system (n-C14:1, periplasm)
   ATP [cytosol] + H2O [cytosol] + Phosphatidylglycerol (ditetradec-7-enoyl, n-C14:1) [cytosol] → ADP [cytosol] + H+ [cytosol] + Phosphatidylglycerol (ditetradec-7-enoyl, n-C14:1) [extracellular space] + Phosphate [cytosol]
   Genes: TP01_0252-t26_1-p1 or TP01_0646-t26_1-p1 or TP02_0460-t26_1-p1 or TP02_0737-t26_1-p1

58. Phosphatidylglycerol transport via ABC system (n-C18:0, periplasm)
   ATP [cytosol] + H2O [cytosol] + Phosphatidylglycerol (dioctadecanoyl, n-C18:0) [cytosol] → ADP [cytosol] + H+ [cytosol] + Phosphatidylglycerol (dioctadecanoyl, n-C18:0) [extracellular space] + Phosphate [cytosol]
   Genes: TP01_0252-t26_1-p1 or TP01_0646-t26_1-p1 or TP02_0460-t26_1-p1 or TP02_0737-t26_1-p1

59. Phosphatidylglycerophosphate transport via ABC system (n-C14:0, periplasm)
   ATP [cytosol] + H2O [cytosol] + Phosphatidylglycerophosphate (ditetradecanoyl, n-C14:0) [cytosol] → ADP [cytosol] + H+ [cytosol] + Phosphatidylglycerophosphate (ditetradecanoyl, n-C14:0) [extracellular space] + Phosphate [cytosol]
   Genes: TP01_0252-t26_1-p1 or TP01_0646-t26_1-p1 or TP02_0460-t26_1-p1 or TP02_0737-t26_1-p1

60. Fatty-acid-CoA ligase (decanoate transport via vectoral Co-A coupling)
   ATP [cytosol] + CoA [cytosol] + Decanoate (n-C10:0) [extracellular space] + H+ [extracellular space] → AMP [cytosol] + Decanoyl-CoA (n-C10:0CoA) [cytosol] + H+ [cytosol] + Diphosphate [cytosol]
   Genes: TP01_0119-t26_1-p1 or TP01_0520-t26_1-p1 or TP02_0107-t26_1-p1

61. Fatty-acid-CoA ligase (hexadecenoate transport via vectoral Co-A coupling)
   ATP [cytosol] + CoA [cytosol] + H+ [extracellular space] + Hexadecenoate (n-C16:1) [extracellular space] → AMP [cytosol] + H+ [cytosol] + Hexadecenoyl-CoA (n-C16:1CoA) [cytosol] + Diphosphate [cytosol]
   Genes: TP01_0119-t26_1-p1 or TP01_0520-t26_1-p1 or TP02_0107-t26_1-p1

62. D-allose transport via ABC system (periplasm)
   D-Allose [extracellular space] + ATP [cytosol] + H2O [cytosol] → ADP [cytosol] + D-Allose [cytosol] + H+ [cytosol] + Phosphate [cytosol]
   Genes: TP04_0855-t26_1-p1

63. Fatty-acid-CoA ligase (octadecanoate transport via vectoral Co-A coupling)
   ATP [cytosol] + CoA [cytosol] + H+ [extracellular space] + Octadecanoate (n-C18:0) [extracellular space] → AMP [cytosol] + H+ [cytosol] + Diphosphate [cytosol] + Stearoyl-CoA (n-C18:0CoA) [cytosol]
   Genes: TP01_0119-t26_1-p1 or TP01_0520-t26_1-p1 or TP02_0107-t26_1-p1

64. CYO1 KT
   2 Ferricytochrome c [cytosol] + 2 H+ [cytosol] + Ubiquinol-8 [cytosol] → 2 Ferrocytochrome c C42H53FeN8O6S2 [cytosol] + 2 H+ [extracellular space] + Ubiquinone-8 [cytosol]
   Genes: TP04_0913-t26_1-p1

65. Thiol:disulfide reductase (DsbC)
   Protein disulfide isomerase II (oxidized) [extracellular space] + Fused thiol:disulfide interchange protein (reduced) [cytosol] → Protein disulfide isomerase II (reduced) [extracellular space] + Fused thiol:disulfide interchange protein (oxidized) [cytosol]
   Genes: TP03_0419-t26_1-p1

66. Thiol:disulfide reductase (DsbG)
   Fused thiol:disulfide interchange protein (reduced) [cytosol] + Periplasmic disulfide isomerase/thiol-disulphide oxidase (oxidized) [extracellular space] → Fused thiol:disulfide interchange protein (oxidized) [cytosol] + Periplasmic disulfide isomerase/thiol-disulphide oxidase (reduced) [extracellular space]
   Genes: TP03_0419-t26_1-p1

67. Menaquinone cytochrome oxidoreductase (periplasmic) 3 proton translocated / 2e-
   2 Ferricytochrome c [cytosol] + H+ [cytosol] + Menaquinol 8 [cytosol] → 2 Ferrocytochrome C [cytosol] + 3 H+ [extracellular space] + Menaquinone 8 [cytosol]
   Genes: TP04_0913-t26_1-p1 and Tpmp3-t26_1-p1

68. Fatty-acid-CoA ligase (dodecanoate transport via vectoral Co-A coupling)
   ATP [cytosol] + CoA [cytosol] + Dodecanoate (n-C12:0) [extracellular space] + H+ [extracellular space] → AMP [cytosol] + Dodecanoyl-CoA (n-C12:0CoA) [cytosol] + H+ [cytosol] + Diphosphate [cytosol]
   Genes: TP01_0119-t26_1-p1 or TP01_0520-t26_1-p1 or TP02_0107-t26_1-p1

69. Fatty-acid-CoA ligase (octanoate transport via vectoral Co-A coupling)
   ATP [cytosol] + CoA [cytosol] + H+ [extracellular space] + Octanoate (n-C8:0) [extracellular space] → AMP [cytosol] + H+ [cytosol] + Octanoyl-CoA (n-C8:0CoA) [cytosol] + Diphosphate [cytosol]
   Genes: TP01_0119-t26_1-p1 or TP01_0520-t26_1-p1 or TP02_0107-t26_1-p1

70. Geobacter metallireucens modelified lipid A transport via ABC system (periplasm)
   ATP [cytosol] + H2O [cytosol] + Heptosyl-glucosyl-heptosyl-heptosyl-kdo2-lipidA [cytosol] → ADP [cytosol] + H+ [cytosol] + Heptosyl-glucosyl-heptosyl-heptosyl-kdo2-lipidA [extracellular space] + Phosphate [cytosol]
   Genes: TP02_0737-t26_1-p1

71. Geobacter metallireucens modelified lipid A transport via ABC system (periplasm)
   ATP [cytosol] + H2O [cytosol] + Heptosyl-glucosyl-heptosyl-heptosyl-kdo2-lipidA (glucosediamine) [cytosol] → ADP [cytosol] + H+ [cytosol] + Heptosyl-glucosyl-heptosyl-heptosyl-kdo2-lipidA (glucosediamine) [extracellular space] + Phosphate [cytosol]
   Genes: TP02_0737-t26_1-p1

72. Cytochrome c oxidase, synechocystis (2 protons periplasm)
   4 H+ [cytosol] + 0.5 O2 [extracellular space] + 2 Plastocyanin(Cu+) [extracellular space] → H2O [extracellular space] + 2 H+ [extracellular space] + 2 Plastocyanin(Cu2+) [extracellular space]
   Genes: Tpmp1-t26_1-p1

73. Phosphatidate transport via ABC system (n-C12:0, periplasm)
   ATP [cytosol] + H2O [cytosol] + 1,2-didodecanoyl-sn-glycerol 3-phosphate [cytosol] → ADP [cytosol] + H+ [cytosol] + 1,2-didodecanoyl-sn-glycerol 3-phosphate [extracellular space] + Phosphate [cytosol]
   Genes: TP01_0252-t26_1-p1 or TP01_0646-t26_1-p1 or TP02_0460-t26_1-p1 or TP02_0737-t26_1-p1

74. Phosphatidate transport via ABC system (n-C18:0, periplasm)
   ATP [cytosol] + H2O [cytosol] + 1,2-dioctadecanoyl-sn-glycerol 3-phosphate [cytosol] → ADP [cytosol] + H+ [cytosol] + 1,2-dioctadecanoyl-sn-glycerol 3-phosphate [extracellular space] + Phosphate [cytosol]
   Genes: TP01_0252-t26_1-p1 or TP01_0646-t26_1-p1 or TP02_0460-t26_1-p1 or TP02_0737-t26_1-p1

75. Phosphatidate transport via ABC system (n-C18:1, periplasm)
   ATP [cytosol] + H2O [cytosol] + 1,2-dioctadec-11-enoyl-sn-glycerol 3-phosphate [cytosol] → ADP [cytosol] + H+ [cytosol] + 1,2-dioctadec-11-enoyl-sn-glycerol 3-phosphate [extracellular space] + Phosphate [cytosol]
   Genes: TP01_0252-t26_1-p1 or TP01_0646-t26_1-p1 or TP02_0460-t26_1-p1 or TP02_0737-t26_1-p1

76. Fatty-acid-CoA ligase (tetradecanoate transport via vectoral Co-A coupling)
   ATP [cytosol] + CoA [cytosol] + H+ [extracellular space] + Tetradecanoate (n-C14:0) [extracellular space] → AMP [cytosol] + H+ [cytosol] + Diphosphate [cytosol] + Tetradecanoyl-CoA (n-C14:0CoA) [cytosol]
   Genes: TP01_0119-t26_1-p1 or TP01_0520-t26_1-p1 or TP02_0107-t26_1-p1

77. Fatty-acid-CoA ligase (tetradecenoate transport via vectoral Co-A coupling)
   ATP [cytosol] + CoA [cytosol] + H+ [extracellular space] + Tetradecenoate (n-C14:1) [extracellular space] → AMP [cytosol] + H+ [cytosol] + Diphosphate [cytosol] + Tetradecenoyl-CoA (n-C14:1CoA) [cytosol]
   Genes: TP01_0119-t26_1-p1 or TP01_0520-t26_1-p1 or TP02_0107-t26_1-p1

78. Fatty-acid-CoA ligase (hexadecanoate transport via vectoral Co-A coupling)
   ATP [cytosol] + CoA [cytosol] + H+ [extracellular space] + Hexadecanoate (n-C16:0) [extracellular space] → AMP [cytosol] + H+ [cytosol] + Palmitoyl-CoA (n-C16:0CoA) [cytosol] + Diphosphate [cytosol]
   Genes: TP01_0119-t26_1-p1 or TP01_0520-t26_1-p1 or TP02_0107-t26_1-p1

79. Fatty-acid-CoA ligase (octadecenoate transport via vectoral Co-A coupling)
   ATP [cytosol] + CoA [cytosol] + H+ [extracellular space] + Octadecenoate (n-C18:1) [extracellular space] → AMP [cytosol] + H+ [cytosol] + Octadecenoyl-CoA (n-C18:1CoA) [cytosol] + Diphosphate [cytosol]
   Genes: TP01_0119-t26_1-p1 or TP01_0520-t26_1-p1 or TP02_0107-t26_1-p1

80. Fatty-acid-CoA ligase (hexanoate transport via vectoral Co-A coupling)
   ATP [cytosol] + CoA [cytosol] + H+ [extracellular space] + Hexanoate (n-C6:0) [extracellular space] → AMP [cytosol] + H+ [cytosol] + Hexanoyl-CoA (n-C6:0CoA) [cytosol] + Diphosphate [cytosol]
   Genes: TP01_0119-t26_1-p1 or TP01_0520-t26_1-p1 or TP02_0107-t26_1-p1

81. Phosphatidylethanolamine transport via ABC system (n-C12:0, periplasm)
   ATP [cytosol] + H2O [cytosol] + Phosphatidylethanolamine (didodecanoyl, n-C12:0) [cytosol] → ADP [cytosol] + H+ [cytosol] + Phosphatidylethanolamine (didodecanoyl, n-C12:0) [extracellular space] + Phosphate [cytosol]
   Genes: TP01_0252-t26_1-p1 or TP01_0646-t26_1-p1 or TP02_0460-t26_1-p1 or TP02_0737-t26_1-p1 or TP04_0914-t26_1-p1

82. Phosphatidylethanolamine transport via ABC system (n-C18:0, periplasm)
   ATP [cytosol] + H2O [cytosol] + Phosphatidylethanolamine (dioctadecanoyl, n-C18:0) [cytosol] → ADP [cytosol] + H+ [cytosol] + Phosphatidylethanolamine (dioctadecanoyl, n-C18:0) [extracellular space] + Phosphate [cytosol]
   Genes: TP01_0252-t26_1-p1 or TP01_0646-t26_1-p1 or TP02_0460-t26_1-p1 or TP02_0737-t26_1-p1 or TP04_0914-t26_1-p1

83. Protein_t
   protein [cytosol] → protein [extracellular]

84. Acetoin transport via ABC system
   R Acetoin [extracellular space] + ATP [cytosol] + H2O [cytosol] → R Acetoin [cytosol] + ADP [cytosol] + H+ [cytosol] + Phosphate [cytosol]
   Genes: TP02_0391-t26_1-p1

85. Acetoin efflux  via ABC system
   R Acetoin [cytosol] + ATP [cytosol] + H2O [cytosol] → R Acetoin [extracellular space] + ADP [cytosol] + H+ [cytosol] + Phosphate [cytosol]
   Genes: TP02_0391-t26_1-p1

86. Formate transport in via proton symport
   Formate [extracellular space] + H+ [extracellular space] → Formate [cytosol] + H+ [cytosol]
   Genes: TP02_0918-t26_1-p1

87. Formate transport out via proton antiport
   Formate [cytosol] + H+ [extracellular space] → Formate [extracellular space] + H+ [cytosol]

88. Nitrite transport in via proton symport, reversible
   H+ [extracellular space] + Nitrite [extracellular space] → H+ [cytosol] + Nitrite [cytosol]
   Genes: TP02_0918-t26_1-p1

89. Nitrite transport out via proton antiport
   H+ [extracellular space] + Nitrite [cytosol] → H+ [cytosol] + Nitrite [extracellular space]
   Genes: TP02_0918-t26_1-p1

90. D-ribose transport via ABC system, EC 3.6.3.17
   ATP [cytosol] + H2O [cytosol] + D-Ribose [extracellular space] → ADP [cytosol] + H+ [cytosol] + Phosphate [cytosol] + D-Ribose [cytosol]

91. D ribose transport out via ABC system
   ATP [cytosol] + H2O [cytosol] + D-Ribose [cytosol] → ADP [cytosol] + H+ [cytosol] + Phosphate [cytosol] + D-Ribose [extracellular space]

Genes: TP02_0391-t26_1-p1, TP01_1069-t26_1-p1, TP01_0922-t26_1-p1, TP02_0918-t26_1-p1, TP02_0017-t26_1-p1, TP04_0855-t26_1-p1, TP02_0524-t26_1-p1, TP02_0951-t26_1-p1, TP03_0165-t26_1-p1, TP04_0021-t26_1-p1, TP01_0279-t26_1-p1, TP01_0720-t26_1-p1, TP01_0201-t26_1-p1, TP01_0389-t26_1-p1, TP03_0569-t26_1-p1, Tpmp1-t26_1-p1, TP01_0252-t26_1-p1, TP01_0646-t26_1-p1, TP02_0460-t26_1-p1, TP02_0737-t26_1-p1, TP04_0914-t26_1-p1, TP01_0961-t26_1-p1, TP01_0119-t26_1-p1, TP01_0520-t26_1-p1, TP02_0107-t26_1-p1, TP04_0913-t26_1-p1, TP03_0419-t26_1-p1, Tpmp3-t26_1-p1

Subsystem: Transport